One subsystem of Path2Models BMID000000142038, a genome-scale metabolic model of Blochmannia vafer (strain BVAF): 15 reactions and 21 genes.
The model assigns no subsystems; reactions are grouped by the KEGG pathway of their KEGG reaction, so a group may be only a fragment of its pathway. Arrows are two-way because the pipeline did not curate directions.

1. (R)-S-Lactoylglutathione hydrolase, EC 3.1.2.6
   H(+) + (R)-lactate + glutathione <=> (R)-S-lactoylglutathionate(1-) + H2O  (intracellular)
   Genes: BVAF_224

2. Acetyl-CoA:carbon-dioxide ligase (ADP-forming), EC 6.4.1.2
   H(+) + malonyl-CoA(5-) + ADP + phosphate <=> acetyl-CoA(4-) + ATP + bicarbonate  (intracellular)
   Genes: BVAF_290 or BVAF_294 or BVAF_295 or BVAF_496

3. acetyl-CoA:enzyme N6-(dihydrolipoyl)lysine S-acetyltransferase, EC 2.3.1.12
   dihydrolipoylprotein + acetyl-CoA(4-) <=> CoA + [Dihydrolipoyllysine-residue acetyltransferase] S-acetyldihydrolipoyllysine  (intracellular)
   Genes: BVAF_153 or BVAF_152 or BVAF_154

4. R03270, EC 1.2.4.1
   H(+) + [Dihydrolipoyllysine-residue acetyltransferase] S-acetyldihydrolipoyllysine + Thiamine diphosphate <=> 2-Hydroxyethyl-ThPP + Enzyme N6-(lipoyl)lysine  (intracellular)
   Genes: BVAF_154 or BVAF_152 or BVAF_153

5. pyruvate:thiamin diphosphate acetaldehydetransferase (decarboxylating), EC 1.2.4.1, 2.2.1.6, 4.1.1.1
   H(+) + H(+) + pyruvate + Thiamine diphosphate <=> CO(2) + 2-Hydroxyethyl-ThPP  (intracellular)
   Genes: BVAF_154 or BVAF_594 or BVAF_595 or BVAF_152 or BVAF_153

6. pyruvate:ferredoxin 2-oxidoreductase (CoA-acetylating), EC 1.2.7.-, 1.2.7.1
   H(+) + CO(2) + reduced ferredoxin + acetyl-CoA(4-) <=> CoA + oxidized ferredoxin + pyruvate  (intracellular)
   Genes: BVAF_152 or BVAF_153 or BVAF_154

7. ATP:pyruvate 2-O-phosphotransferase, EC 2.7.1.40
   pyruvate + ATP <=> H(+) + ADP + phosphoenolpyruvate  (intracellular)
   Genes: BVAF_451 or BVAF_535

8. NTP:pyruvate O2-phosphotransferase, EC 2.7.1.40
   pyruvate + ribonucleoside triphosphate <=> ribonucleoside diphosphate + phosphoenolpyruvate  (intracellular)
   Genes: BVAF_451

9. ATP:pyruvate,water phosphotransferase, EC 2.7.9.2
   H2O + pyruvate + ATP <=> 2 H(+) + AMP + phosphoenolpyruvate + phosphate  (intracellular)
   Genes: BVAF_451

10. Acetyl-CoA:formate C-acetyltransferase, EC 1.97.1.4, 2.3.1.54
   CoA + pyruvate <=> acetyl-CoA(4-) + formate  (intracellular)
   Genes: BVAF_152 or BVAF_153 or BVAF_154

11. acetyl-CoA:3-methyl-2-oxobutanoate C-acetyltransferase (thioester-hydrolysing, carboxymethyl-forming), EC 2.3.3.13, 4.1.3.12
   H2O + acetyl-CoA(4-) + 3-methyl-2-oxobutanoate <=> H(+) + CoA + (2S)-2-isopropylmalate(2-)  (intracellular)
   Genes: BVAF_134

12. enzyme N6-(dihydrolipoyl)lysine:NAD+ oxidoreductase, EC 1.8.1.4
   H(+) + NADH(2-) + Enzyme N6-(lipoyl)lysine <=> dihydrolipoylprotein + NAD(+)  (intracellular)
   Genes: BVAF_152 or BVAF_333 or BVAF_334 or BVAF_153 or BVAF_154

13. Succinate:ubiquinone oxidoreductase, EC 1.3.5.1
   succinate(2-) + Ubiquinone <=> Ubiquinol + fumarate(2-)  (intracellular)
   Genes: BVAF_329 or BVAF_330 or BVAF_331 or BVAF_332

14. (S)-malate hydro-lyase (fumarate-forming), EC 4.2.1.2
   H2O + fumarate(2-) <=> (S)-malate  (intracellular)
   Genes: BVAF_376

15. (S)-Malate:(acceptor) oxidoreductase, EC 1.1.5.4, 1.1.99.16
   H(+) + FAD + (S)-malate <=> H(+) + FADH2 + oxaloacetate  (intracellular)
   Genes: BVAF_530

Genes: BVAF_154, BVAF_594, BVAF_595, BVAF_152, BVAF_153, BVAF_451, BVAF_535, BVAF_333, BVAF_334, BVAF_376, BVAF_134, BVAF_224, BVAF_530, BVAF_290, BVAF_294, BVAF_295, BVAF_496, BVAF_329, BVAF_330, BVAF_331, BVAF_332

Subsystem: Pyruvate metabolism